A KEGG organism pathway
Organism: Campylobacter jejuni subsp. jejuni IA3902 (Prokaryotes > Bacteria > Campylobacterota > Campylobacter)
The steps and any description are KEGG's general ones. This genome's genes are matched to them by orthology.

Reaction sequence 1:
(1) Chorismate => 3-[(1-Carboxyvinyl)oxy]benzoate. Chorismate <=> 3-[(1-Carboxyvinyl)oxy]benzoate + H2O (R10666, EC 4.2.1.151). Catalysed by chorismate dehydratase: CJSA_1223.
(2) 3-[(1-Carboxyvinyl)oxy]benzoate => 6-Amino-6-deoxyfutalosine. S-Adenosyl-L-methionine + 3-[(1-Carboxyvinyl)oxy]benzoate + H2O <=> 6-Amino-6-deoxyfutalosine + L-Methionine + HCO3- (R10667, EC 2.5.1.120). Catalysed by aminodeoxyfutalosine synthase: CJSA_1302.
(3) 6-Amino-6-deoxyfutalosine => Dehypoxanthine futalosine. 6-Amino-6-deoxyfutalosine + H2O <=> Dehypoxanthine futalosine + Adenine (R10668, EC 3.2.2.30). Catalysed by adenosylhomocysteine/aminodeoxyfutalosine nucleosidase: mtnA (CJSA_0108).
(4) Dehypoxanthine futalosine => Cyclic dehypoxanthine futalosine. Dehypoxanthine futalosine + S-Adenosyl-L-methionine <=> Cyclic dehypoxanthine futalosine + 5'-Deoxyadenosine + L-Methionine (R08588, EC 1.21.98.1). Catalysed by cyclic dehypoxanthinyl futalosine synthase: CJSA_0432.
(5) Cyclic dehypoxanthine futalosine => 1,4-Dihydroxy-6-naphthoate. Cyclic dehypoxanthine futalosine <=> 1,4-Dihydroxy-6-naphthoate + Glycerone (R08589, EC 4.1.99.29). Catalysed by 5,8-dihydroxy-2-naphthoate synthase: CJSA_1585.

Further reactions:
* 4-Hydroxybenzoate + all-trans-Polyprenyl diphosphate => 4-Hydroxy-3-polyprenylbenzoate. all-trans-Polyprenyl diphosphate + 4-Hydroxybenzoate <=> 4-Hydroxy-3-polyprenylbenzoate + Diphosphate (R05000, EC 2.5.1.39). Catalysed by 4-hydroxybenzoate polyprenyltransferase: ubiA (CJSA_0155).
* 2-Methoxy-6-all-trans-polyprenyl-1,4-benzoquinol => 5-Methoxy-2-methyl-3-(all-trans-polyprenyl)benzene-1,4-diol. S-Adenosyl-L-methionine + 2-Methoxy-6-all-trans-polyprenyl-1,4-benzoquinol <=> S-Adenosyl-L-homocysteine + 5-Methoxy-2-methyl-3-(all-trans-polyprenyl)benzene-1,4-diol (R09737, EC 2.1.1.201). Catalysed by demethylmenaquinone methyltransferase / 2-methoxy-6-polyprenyl-1,4-benzoquinol methylase: ubiE (CJSA_0298).
* Demethylmenaquinol => Menaquinol. Demethylmenaquinol + S-Adenosyl-L-methionine <=> Menaquinol + S-Adenosyl-L-homocysteine (R09736, EC 2.1.1.163). Catalysed by demethylmenaquinone methyltransferase / 2-methoxy-6-polyprenyl-1,4-benzoquinol methylase: ubiE.
* 4-Hydroxy-3-polyprenylbenzoate => 2-Polyprenylphenol. 2-Polyprenylphenol + CO2 <=> 4-Hydroxy-3-polyprenylbenzoate (R04985, EC 4.1.1.98). Catalysed by 4-hydroxy-3-polyprenylbenzoate decarboxylase: ubiD (CJSA_0513); flavin prenyltransferase: CJSA_0724.
* 6-Amino-6-deoxyfutalosine => Futalosine. 6-Amino-6-deoxyfutalosine + H2O <=> Futalosine + Ammonia (R10695, EC 3.5.4.40). Catalysed by aminodeoxyfutalosine deaminase: CJSA_0061.
* 2-Polyprenyl-6-methoxy-1,4-benzoquinone + S-Adenosyl-L-methionine <=> 2-Polyprenyl-3-methyl-6-methoxy-1,4-benzoquinone + S-Adenosyl-L-homocysteine (R08774). Catalysed by demethylmenaquinone methyltransferase / 2-methoxy-6-polyprenyl-1,4-benzoquinol methylase: ubiE.

Compounds on the reference map, across all species:
L-Tyrosine; 4-Hydroxybenzoate; p-Coumaroyl-CoA; Chorismate; Geranyl diphosphate; Geranylgeranyl diphosphate; Ubiquinol; trans-Cinnamate; Homogentisate; 4-Coumarate; Menaquinone; Isochorismate; 3-(4-Hydroxyphenyl)pyruvate; Phylloquinone; alpha-Tocopherol; gamma-Tocopherol; 2-Succinylbenzoate; 4-Hydroxybenzoyl-CoA; 2-Succinylbenzoyl-CoA; Phylloquinol; 1,4-Dihydroxy-2-naphthoate; (R)-3-(4-Hydroxyphenyl)lactate; 4-(beta-D-Glucosyloxy)benzoate; all-trans-Nonaprenyl diphosphate; Phytyl diphosphate; 2-Polyprenylphenol; (1R,6R)-6-Hydroxy-2-succinylcyclohexa-2,4-diene-1-carboxylate; Menaquinol; all-trans-Polyprenyl diphosphate; 4-Hydroxy-3-polyprenylbenzoate; Vitamin K1 epoxide; Spirodilactone; Geranylhydroquinone; 2-Phytyl-1,4-naphthoquinone; delta-Tocopherol; beta-Tocopherol; alpha-Tocotrienol; beta-Tocotrienol; gamma-Tocotrienol; delta-Tocotrienol; 1,4-Dihydroxy-2-naphthoyl-CoA; 2-Methyl-6-phytylquinol; 2,3-Dimethyl-5-phytylquinol; 2-Succinyl-5-enolpyruvyl-6-hydroxy-3-cyclohexene-1-carboxylate; Plastoquinol-9; Futalosine; Dehypoxanthine futalosine; Cyclic dehypoxanthine futalosine; 1,4-Dihydroxy-6-naphthoate; Shikonin; 2-Polyprenyl-6-hydroxyphenol; 2-Polyprenyl-6-methoxyphenol; 3,4-Dihydroxy-5-polyprenylbenzoate; 3-Methoxy-4-hydroxy-5-polyprenylbenzoate; 2-Methyl-6-solanyl-1,4-benzoquinol; Geranyl-hydroxybenzoate; 3''-Hydroxy-geranylhydroquinone; Deoxyshikonin; Dihydroechinofuran; Dihydroshikonofuran; Demethylmenaquinol; 2-Methoxy-6-all-trans-polyprenyl-1,4-benzoquinol; 5-Methoxy-2-methyl-3-(all-trans-polyprenyl)benzene-1,4-diol; 2,3-Epoxymenaquinone; 6-Geranylgeranyl-2-methylbenzene-1,4-diol; 6-Geranylgeranyl-2,3-dimethylbenzene-1,4-diol; 3-[(1-Carboxyvinyl)oxy]benzoate; 6-Amino-6-deoxyfutalosine; Demethylphylloquinol; 3-Demethylubiquinol; 2-Carboxy-1,4-naphthoquinone

This pathway is Ubiquinone and other terpenoid-quinone biosynthesis - Campylobacter jejuni subsp. jejuni IA3902.
KEGG pathway cji00130
Class: Metabolism > Metabolism of cofactors and vitamins

Ubiquinone (UQ), also called coenzyme Q, and plastoquinone (PQ) are electron carriers in oxidative phosphorylation and photosynthesis, respectively. The quinoid nucleus of ubiquinone is derived from the shikimate pathway; 4-hydroxybenzoate is directly formed from chorismate in bacteria, while it can be formed from either chorismate or tyrosine in yeast. The following biosynthesis of terpenoid moiety involves reactions of prenylation, decarboxylation, and three hydroxylations alternating with three methylations. The order of these reactions are somewhat different between bacteria and yeast. Phylloquinone (vitamin K1), menaquinone (vitamin K2), and tocopherol (vitamin E) are fat-soluble vitamins. Phylloquinone is a compound present in all photosynthetic plants serving as a cofactor for photosystem I-mediated electron transport. Menaquinone is an obligatory component of the electron-transfer pathway in bacteria.

Modules complete in this genome:
* Menaquinone biosynthesis, modified futalosine pathway (M00931)

Related pathways:
* Oxidative phosphorylation; Phenylalanine, tyrosine and tryptophan biosynthesis; Terpenoid backbone biosynthesis
